Porphyrin and chlorophyll metabolism in Corynebacterium testudinoris
Subsystem of KBase model GCF_001021045.1, a genome-scale metabolic model of Corynebacterium testudinoris. It holds 20 reactions and 12 genes.
The model file names no subsystems; reactions are grouped by the subsystem or pathway that their identifiers have in BiGG, VMH, KEGG or MetaCyc, so a group may be only a fragment of its pathway.

- 4 H+ + UroporphyrinogenI <=> 4 CO2 + CoproporphyrinogenI in the cytosol. Uroporphyrinogen I carboxy-lyase (EC 4.1.1.37), encoded by CTEST_RS01665.
- 2 5-Aminolevulinate => 2 H2O + H+ + Porphobilinogen in the cytosol. 5-aminolevulinate hydro-lyase (adding 5-aminolevulinate and cyclizing; porphobilinogen-forming) (EC 4.2.1.24), encoded by CTEST_RS01645.
- H2O + 4 Porphobilinogen => 4 NH3 + Hydroxymethylbilane in the cytosol. porphobilinogen:(4-[2-carboxyethyl]-3-[carboxymethyl]pyrrol-2-yl)methyltransferase (hydrolysing) (EC 2.5.1.61, 4.3.1.8), encoded by CTEST_RS01630.
- Hydroxymethylbilane <=> H2O + UroporphyrinogenIII in the cytosol. Hydroxymethylbilane hydro-lyase(cyclizing) (EC 4.2.1.75), encoded by CTEST_RS01640.
- 4 H+ + UroporphyrinogenIII <=> 4 CO2 + CoproporphyrinogenIII in the cytosol. Uroporphyrinogen-III carboxy-lyase (EC 4.1.1.37), encoded by CTEST_RS01665.
- O2 + 2 H+ + CoproporphyrinogenIII <=> 2 H2O + 2 CO2 + ProtoporphyrinogenIX in the cytosol. Coproporphyrinogen:oxygen oxidoreductase(decarboxylating) (EC 1.3.3.3), encoded by CTEST_RS09465.
- 3 O2 + 2 ProtoporphyrinogenIX <=> 6 H2O + 2 Protoporphyrin in the cytosol. Protoporphyrinogen-IX:oxygen oxidoreductase (EC 1.3.3.4), encoded by CTEST_RS01670.
- Protoporphyrin + Fe2+ <=> Heme + 2 H+ in the cytosol. protoheme ferro-lyase (protoporphyrin-forming) (EC 4.99.1.1), encoded by CTEST_RS06840.
- H2O + Heme + Farnesyldiphosphate <=> PPi + H+ + hemeO in the cytosol. protoheme IX farnesyltransferase (EC 2.5.1.-), encoded by CTEST_RS06975.
- 5-Aminolevulinate <=> L-Glutamate1-semialdehyde in the cytosol. (S)-4-Amino-5-oxopentanoate 4,5-aminomutase (EC 5.4.3.8), encoded by CTEST_RS01680.
- NADPH + H+ + L-Glutamyl-tRNA-Glu <=> NADP + L-Glutamate1-semialdehyde + tRNA-Glu in the cytosol. L-glutamate-semialdehyde: NADP+ oxidoreductase(L-glutamyl-tRNA(Glu)-forming) (EC 1.2.1.70), encoded by CTEST_RS01625.
- ATP + L-Glutamate + tRNA-Glu => PPi + AMP + H+ + L-Glutamyl-tRNA-Glu in the cytosol. L-Glutamate:tRNA(Glu) ligase (AMP-forming) (EC 6.1.1.17, 6.1.1.24), encoded by CTEST_RS05755.
- Nicotinate ribonucleotide + Dimethylbenzimidazole <=> H+ + Niacin + alpha-Ribazole 5'-phosphate in the cytosol. Nicotinate-nucleotide:dimethylbenzimidazole phospho-D-ribosyltransferase (EC 2.4.2.21), encoded by CTEST_RS09030.
- H2O + alpha-Ribazole 5'-phosphate => Phosphate + alpha-Ribazole in the cytosol. alpha-ribazole 5-phosphate phosphatase (EC 3.1.3.73), no gene assigned.
- alpha-Ribazole + Adenosylcobinamide-GDP => H+ + GMP + Calomide in the cytosol. Adenosylcobalamin 5'-phosphate synthase (EC 2.7.8.26), no gene assigned.
- ATP + H+ + Cobinamide => Triphosphate + Adenosyl cobinamide in the cytosol. ATP:cobinamide Cobeta-adenosyltransferase (EC 2.5.1.17), no gene assigned.
- ATP + Adenosyl cobinamide => ADP + H+ + Adenosyl cobinamide phosphate in the cytosol. Adenosyl cobinamide kinase (EC 2.7.1.156), no gene assigned.
- GTP + Adenosyl cobinamide phosphate => PPi + H+ + Adenosylcobinamide-GDP in the cytosol. Adenosyl cobinamide phosphate guanyltransferase (EC 2.7.7.62), no gene assigned.
- NAD + Precorrin 2 => NADH + 2 H+ + Sirohydrochlorin in the cytosol. S-Adenosyl-L-methionine:uroporphyrin-III C-methyltransferase (EC 1.3.1.76), no gene assigned.
- Sirohydrochlorin + Fe2+ => 2 H+ + Siroheme in the cytosol. S-Adenosyl-L-methionine:uroporphyrin-III C-methyltransferase (EC 4.99.1.4), no gene assigned.

Genes: CTEST_RS01665, CTEST_RS01630, CTEST_RS01640, CTEST_RS05755, CTEST_RS01645, CTEST_RS01680, CTEST_RS06975, CTEST_RS09465, CTEST_RS01670, CTEST_RS09030, CTEST_RS01625, CTEST_RS06840